AGORA2 Enterobacter cloacae subsp cloacae ATCC 13047: Lysine metabolism
Organism: Enterobacter cloacae subsp cloacae ATCC 13047
18 reactions and 27 genes.

- L-2-aminoadipate(1-) + 2-Oxoglutarate ⇌ 2-oxoadipate(2-) + L-glutamate in the cytosol. 2-Aminoadipate Transaminase, Irreversible (EC 2.6.1.39), encoded by YP_003615483.1.
- 2-Oxoglutarate + N-Succinyl-LL-2,6-diaminoheptanedioate ⇌ L-glutamate + N-Succinyl-2-L-amino-6-oxoheptanedioate in the cytosol. succinyldiaminopimelate transaminase (EC 2.6.1.17), encoded by 716541.4.4884_8.peg.
- N2-Acetyl-L-aminoadipyl-delta-phosphate + NADPH → N2-Acetyl-L-aminoadipate semialdehyde + NADP+ + phosphate in the cytosol. Lysine biosynthesis AAA pathway 2/AcetylCoA to Lysine, encoded by YP_003614151.1 or ECL_02168 or ECL_04795.
- H2O + Lysopine + NADP+ ⇌ H+ + L-lysine + NADPH + Pyruvate in the cytosol. N2-(D-1-carboxylethyl)-L-lysine:NADP+ oxidoreductase (L-lysine-forming), encoded by YP_003611654.1 or ECL_01144.
- H2O + L-lysine + NAD+ ⇌ L-allysine + H+ + NADH + Ammonium in the cytosol. L-Lysine:NAD+ 6-oxidoreductase (deaminating), encoded by ECL_04254.
- L-lysine ⇌ (3S)-3,6-Diaminohexanoate in the cytosol. Lysine 2,3-aminomutase (EC 5.4.3.2), encoded by ECL_00546.
- H+ + L-lysine → 1,5-Diaminopentane + CO2 in the cytosol. lysine decarboxylase (EC 4.1.1.18), encoded by ECL_00989.
- L-lysine ⇌ D-lysine in the cytosol. Lysine racemase, encoded by ECL_04951 or ECL_03682.
- L-Aspartate 4-semialdehyde + Pyruvate ⇌ 4-hydroxy-tetrahydrodipicolinate + H2O + H+ in the cytosol. 4-hydroxy-tetrahydrodipicolinate synthase, encoded by 716541.4.2198.peg or 716541.4.3937.peg or 716541.4.4615.peg.
- 4-hydroxy-tetrahydrodipicolinate + H+ + NADH ⇌ H2O + NAD+ + 2,3,4,5-Tetrahydrodipicolinate in the cytosol. 4-hydroxy-tetrahydrodipicolinate reductase, encoded by 716541.4.1102.peg.
- H2O + Succinyl-CoA + 2,3,4,5-Tetrahydrodipicolinate → CoA + N-Succinyl-2-L-amino-6-oxoheptanedioate in the cytosol. tetrahydrodipicolinate succinylase (EC 2.3.1.117), encoded by 716541.4.1227.peg.
- L-Aspartate 4-semialdehyde + Pyruvate → 2,3-Dihydrodipicolinate + 2 H2O + H+ in the cytosol. dihydrodipicolinate synthase (EC 4.3.3.7), encoded by YP_003614939.1 or YP_003612500.1 or YP_003611186.1.
- H2O + N6-Acetyl-LL-2,6-diaminoheptanedioate ⇌ LL-2,6-Diaminoheptanedioate + Acetate in the cytosol. N-acetyl-L,L-diaminopimelate deacetylase (EC 3.5.1.47), encoded by 716541.4.5117_17.peg.
- LL-2,6-Diaminoheptanedioate ⇌ meso-2,6-Diaminoheptanedioate in the cytosol. diaminopimelate epimerase (EC 5.1.1.7), encoded by YP_003615453.1 or ECL_04982.
- meso-2,6-Diaminoheptanedioate + H+ → CO2 + L-lysine in the cytosol. diaminopimelate decarboxylase (EC 4.1.1.20), encoded by 716541.4.3626_21.peg or 716541.4.5107_22.peg.
- S-Adenosyl-L-methionine + Peptidyl-L-lysine → Protein N6-Methyl-L-Lysine + S-Adenosyl-L-homocysteine in the cytosol. HMR 6975 (EC 2.1.1.43), encoded by ECL_03524.
- Protein N6-Methyl-L-Lysine + S-Adenosyl-L-methionine → Protein N6,N6-dimethyl-L-lysine + S-Adenosyl-L-homocysteine in the cytosol. S-Adenosyl-L-Methionine:Cytochrome-C-L-Lysine N6-Methyltransferase (EC 2.1.1.43), encoded by ECL_03524.
- H2O + N-Succinyl-LL-2,6-diaminoheptanedioate → LL-2,6-Diaminoheptanedioate + Succinate in the cytosol. succinyl-diaminopimelate desuccinylase (EC 3.5.1.18), encoded by 716541.4.3930.peg.

Genes: 716541.4.1102.peg, 716541.4.2198.peg, 716541.4.3937.peg, 716541.4.4615.peg, YP_003615483.1, YP_003614151.1, ECL_02168, ECL_04795, YP_003611654.1, ECL_01144, 716541.4.5117_17.peg, 716541.4.3626_21.peg, 716541.4.5107_22.peg, YP_003615453.1, ECL_04982, YP_003614939.1, YP_003612500.1, YP_003611186.1, ECL_03524, ECL_04254, ECL_00546, ECL_00989, ECL_04951, ECL_03682, 716541.4.3930.peg, 716541.4.4884_8.peg, 716541.4.1227.peg